iRC1080-Chapman2 (AaronGao95/MNA): Histidine metabolism
Organism: an organism or community that the file does not name
25 reactions and 12 genes.

reaction | equation | compartment | EC | gene rule | PMID
1-(5-phospho-D-ribosyl)-ATP:diphosphate phospho-alpha-D-ribosyl-transferase | ATP + 5-Phospho-alpha-D-ribose 1-diphosphate => Diphosphate + 1-(5-Phosphoribosyl)-ATP | cytosol | - | CRv4_Au5.s9.g15686.t2 | -
phosphoribosyl-ATP diphosphatase, cytosol | H2O + 1-(5-Phosphoribosyl)-ATP => H+ + Diphosphate + 1-(5-Phosphoribosyl)-AMP | cytosol | - | CRv4_Au5.s13.g4599.t1 | -
phosphoribosyl-AMP cyclohydrolase, cytosol | H2O + 1-(5-Phosphoribosyl)-AMP => 1-(5-Phosphoribosyl)-5-[(5-phosphoribosylamino)methylideneamino]imidazole-4-carboxamide | cytosol | - | CRv4_Au5.s13.g4599.t1 | -
1-(5-phosphoribosyl)-5-[(5-phosphoribosylamino)methylideneamino]imidazole-4-carboxamide isomerase, cytosol | 1-(5-Phosphoribosyl)-5-[(5-phosphoribosylamino)methylideneamino]imidazole-4-carboxamide => 5-[(5-phospho-1-deoxyribulos-1-ylamino)methylideneamino]-1-(5-phosphoribosyl)imidazole-4-carboxamide | cytosol | - | CRv4_Au5.s11.g2709.t1 or CRv4_Au5.s12.g2979.t1 | -
imizadole glycerol phosphate synthase, cytosol | L-Glutamine + 5-[(5-phospho-1-deoxyribulos-1-ylamino)methylideneamino]-1-(5-phosphoribosyl)imidazole-4-carboxamide => 5-Amino-1-(5-Phospho-D-ribosyl)imidazole-4-carboxamide + D-erythro-1-(Imidazol-4-yl)glycerol 3-phosphate + L-Glutamate + H+ | cytosol | - | CRv4_Au5.s11.g2709.t1 | -
imidazoleglycerol-phosphate dehydratase, cytosol | D-erythro-1-(Imidazol-4-yl)glycerol 3-phosphate => H2O + 3-(Imidazol-4-yl)-2-oxopropyl phosphate | cytosol | - | CRv4_Au5.s2.g8877.t1 | -
5-Amino-2-oxopentanoate:2-oxoglutarate aminotransferase, cytosol | 2-Oxoglutarate + L-Histidinol phosphate <=> L-Glutamate + 3-(Imidazol-4-yl)-2-oxopropyl phosphate | cytosol | - | CRv4_Au5.s1.g2264.t1 | -
5-Amino-2-oxopentanoate:2-oxoglutarate aminotransferase, chloroplast | 2-Oxoglutarate + L-Histidinol phosphate <=> L-Glutamate + 3-(Imidazol-4-yl)-2-oxopropyl phosphate | chloroplast | 2.6.1.9 | CRv4_Au5.s1.g2264.t1 | -
histidinol-phosphatase, cytosol | H+ + H2O + L-Histidinol phosphate => L-Histidinol + Phosphate | cytosol | 3.1.3.15 | - | -
histidinol dehydrogenase, cytosol | H2O + L-Histidinol + 2 NAD+ => 4 H+ + L-Histidine + 2 NADH | cytosol | 1.1.1.23 | CRv4_Au5.s2.g8352.t1 | -
histidine decarboxylase | 2 H+ + L-Histidine => CO2 + Histamine | cytosol | 4.1.1.22, 4.1.1.28 | CRv4_Au5.s1.g1730.t1 | -
amine oxidase | H2O + Histamine + O2 => H+ + Hydrogen peroxide + Imidazole-4-acetaldehyde + Ammonium | cytosol | 1.4.3.22, 1.4.3.6 | CRv4_Au5.s13.g4519.t1 | -
aldehyde dehydrogenase (NAD+), Imidazole-4-acetate forming | H2O + Imidazole-4-acetaldehyde + NAD+ => 2 H+ + Imidazole-4-acetate + NADH | cytosol | - | CRv4_Au5.s12.g3076.t1 | -
histidine---tRNA ligase | ATP + L-Histidine + tRNA(His) => AMP + L-Histidyl-tRNA(His) + Diphosphate | cytosol | - | CRv4_Au5.s2.g9075.t1 | -
histidase | L-Histidine => Ammonium + Urocanate | cytosol | - | CRv4_Au5.s2.g9642.t1 | -
urocanase | H2O + Urocanate => 4-Imidazolone-5-propanoate + H+ | cytosol | 4.2.1.49 | - | -
4-oxoglutaramate generation (non-enzymatic) | 4-Imidazolone-5-propanoate + H+ + 3 H2O + 2 NAD+ => 4-oxoglutaramate + Formate + 2 NADH + Ammonium | cytosol | - | - | -
Hydrolysis (non-enzymatic) | 4-oxoglutaramate + H2O => 2-Oxoglutarate + Ammonium | cytosol | - | - | -
histidinol-phosphatase, chloroplast | H2O + L-Histidinol phosphate => L-Histidinol + Phosphate | chloroplast | 3.1.3.15 | - | -
histidinol dehydrogenase, chloroplast | H2O + L-Histidinol + 2 NAD+ => 3 H+ + L-Histidine + 2 NADH | chloroplast | 1.1.1.23 | CRv4_Au5.s2.g8352.t1 | -
phosphoribosyl-ATP diphosphatase, chloroplast | H2O + 1-(5-Phosphoribosyl)-ATP => 4 H+ + Diphosphate + 1-(5-Phosphoribosyl)-AMP | chloroplast | 3.6.1.31 | CRv4_Au5.s13.g4599.t1 | -
phosphoribosyl-AMP cyclohydrolase, chloroplast | H2O + 1-(5-Phosphoribosyl)-AMP => 1-(5-Phosphoribosyl)-5-[(5-phosphoribosylamino)methylideneamino]imidazole-4-carboxamide | chloroplast | 3.5.4.19 | CRv4_Au5.s13.g4599.t1 | -
1-(5-phosphoribosyl)-5-[(5-phosphoribosylamino)methylideneamino]imidazole-4-carboxamide isomerase, chloroplast | 1-(5-Phosphoribosyl)-5-[(5-phosphoribosylamino)methylideneamino]imidazole-4-carboxamide => 5-[(5-phospho-1-deoxyribulos-1-ylamino)methylideneamino]-1-(5-phosphoribosyl)imidazole-4-carboxamide | chloroplast | 5.3.1.16 | CRv4_Au5.s11.g2709.t1 or CRv4_Au5.s12.g2979.t1 | -
imizadole glycerol phosphate synthase, chloroplast | L-Glutamine + 5-[(5-phospho-1-deoxyribulos-1-ylamino)methylideneamino]-1-(5-phosphoribosyl)imidazole-4-carboxamide => 5-Amino-1-(5-Phospho-D-ribosyl)imidazole-4-carboxamide + D-erythro-1-(Imidazol-4-yl)glycerol 3-phosphate + L-Glutamate + H+ | chloroplast | 2.4.2.-, 4.1.3.-, 4.3.2. | CRv4_Au5.s11.g2709.t1 | -
imidazoleglycerol-phosphate dehydratase, chloroplast | D-erythro-1-(Imidazol-4-yl)glycerol 3-phosphate => H2O + 3-(Imidazol-4-yl)-2-oxopropyl phosphate | chloroplast | 4.2.1.19 | CRv4_Au5.s2.g8877.t1 | -